One subsystem of Model Exported from COBRA Toolbox (hongzhonglu/yeast_GEM_multi_omics_analysis), a genome-scale metabolic model of Saccharomyces cerevisiae S288C: 10 reactions and 12 genes.

1. 4-aminobutyrate transaminase
   2-oxoglutarate + gamma-aminobutyrate → L-glutamate + succinic semialdehyde  (cytoplasm)
   Genes: UGA1

2. aspartate transaminase
   2-oxoglutarate + L-aspartate ⇌ L-glutamate + oxaloacetate  (cytoplasm)
   Genes: AAT2

3. glutamine synthetase
   ammonium + ATP + L-glutamate → ADP + H+ + L-glutamine + phosphate  (cytoplasm)
   Genes: GLN1

4. asparagine synthase (glutamine-hydrolysing)
   ATP + H2O + L-aspartate + L-glutamine → AMP + diphosphate + H+ + L-asparagine + L-glutamate  (cytoplasm)
   Genes: ASN2 or ASN1

5. L-Alanine:2-oxoglutarate aminotransferase
   2-oxoglutarate + L-alanine ⇌ L-glutamate + pyruvate  (cytoplasm)
   Genes: ALT2
   Note: added after new annotation (PR #142)

6. glutamate synthase (NADH2)
   2-oxoglutarate + H+ + L-glutamine + NADH → 2 L-glutamate + NAD  (cytoplasm)
   Genes: GLT1

7. glutamine-fructose-6-phosphate transaminase
   D-fructose 6-phosphate + L-glutamine → alpha-D-glucosamine 6-phosphate + L-glutamate  (cytoplasm)
   Genes: YMR084W or GFA1
   Note: alternative MetaNetX ID MNXR124393 (PR #220)

8. succinate-semialdehyde dehydrogenase (NADP)
   H2O + NADP(+) + succinic semialdehyde → 2 H+ + NADPH + succinate  (cytoplasm)
   Genes: UGA2

9. aspartate transaminase
   2-oxoglutarate + L-aspartate ⇌ L-glutamate + oxaloacetate  (cytoplasm)
   Genes: AAT2

10. glutamate dehydrogenase (NADP)
   2-oxoglutarate + ammonium + H+ + NADPH → H2O + L-glutamate + NADP(+)  (cytoplasm)
   Genes: GDH3 or GDH1

Genes: UGA1, ASN2, ASN1, AAT2, GDH3, GDH1, GLT1, GLN1, YMR084W, GFA1, UGA2, ALT2

Subsystem: Alanine, aspartate and glutamate metabolism